One subsystem of Path2Models BMID000000140568, a genome-scale metabolic model of Synechococcus sp. (strain RCC307): 3 reactions and 3 genes.
The model assigns no subsystems; reactions are grouped by the KEGG pathway of their KEGG reaction, so a group may be only a fragment of its pathway. Arrows are two-way because the pipeline did not curate directions.

- D-xylulose 5-phosphate(2-) <-> D-ribulose 5-phosphate(2-) in the intracellular. D-Ribulose-5-phosphate 3-epimerase (EC 5.1.3.1), encoded by SynRCC307_1256. KEGG R01529.
- H2O + UDP-D-glucose(2-) + 2 NAD(+) <-> 3 H(+) + 2 NADH(2-) + UDP-alpha-D-glucuronate(3-) in the intracellular. UDP-glucose:NAD+ 6-oxidoreductase (EC 1.1.1.22), encoded by SynRCC307_0187. KEGG R00286.
- H2O + NADP(+) + 2,5-dioxopentanoate <-> 2 H(+) + 2-oxoglutarate + NADPH in the intracellular. 2,5-dioxopentanoate:NADP+ 5-oxidoreductase (EC 1.2.1.-, 1.2.1.26, 1.2.1.3), encoded by SynRCC307_0455. KEGG R00264.

Subsystem: Pentose and glucuronate interconversions